Lipoic acid metabolism - Streptomyces sp. HP-A2021
KEGG pathway sthp00785
Organism: Streptomyces sp. HP-A2021 (Prokaryotes > Bacteria > Actinomycetota > Streptomyces)
Genes are placed on KEGG's reference pathway by orthology. The organism may not use every step.
Only part of this genome's gene assignments is listed here.
Class: Metabolism > Metabolism of cofactors and vitamins

[Pyruvate oxidation, pyruvate => acetyl-CoA (module M00307, complete in this genome)]
Step 1: Pyruvate + Thiamin diphosphate => 2-(alpha-Hydroxyethyl)thiamine diphosphate. Pyruvate + Thiamin diphosphate <=> 2-(alpha-Hydroxyethyl)thiamine diphosphate + CO2 (R00014, EC 1.2.4.1). Catalysed by pyruvate dehydrogenase E1 component: aceE (MQE23_30960), aceE (MQE23_32105).
Step 2: 2-(alpha-Hydroxyethyl)thiamine diphosphate + Enzyme N6-(lipoyl)lysine <=> [Dihydrolipoyllysine-residue acetyltransferase] S-acetyldihydrolipoyllysine + Thiamin diphosphate (R03270, EC 1.2.4.1). Catalysed by pyruvate dehydrogenase E1 component: aceE.
Step 3: [Dihydrolipoyllysine-residue acetyltransferase] S-acetyldihydrolipoyllysine => Acetyl-CoA + Enzyme N6-(dihydrolipoyl)lysine. Acetyl-CoA + Enzyme N6-(dihydrolipoyl)lysine <=> CoA + [Dihydrolipoyllysine-residue acetyltransferase] S-acetyldihydrolipoyllysine (R02569, EC 2.3.1.12). Catalysed by pyruvate dehydrogenase E2 component (dihydrolipoyllysine-residue acetyltransferase): sucB (MQE23_32115).
  Alternative to steps 1-3: Pyruvate => Acetyl-CoA. Pyruvate + CoA + NAD+ <=> Acetyl-CoA + CO2 + NADH + H+ (R00209, EC 1.2.1.104). Catalysed by pyruvate dehydrogenase E1 component: aceE; dihydrolipoyl dehydrogenase: lpdA (MQE23_02580), lpdA (MQE23_10730), lpdA (MQE23_32120); pyruvate dehydrogenase E2 component (dihydrolipoyllysine-residue acetyltransferase): sucB.
Step 4: Enzyme N6-(dihydrolipoyl)lysine <=> Enzyme N6-(lipoyl)lysine. Enzyme N6-(dihydrolipoyl)lysine + NAD+ <=> Enzyme N6-(lipoyl)lysine + NADH + H+ (R07618, EC 1.8.1.4). Catalysed by dihydrolipoyl dehydrogenase: lpdA.

[Lipoic acid biosynthesis, plants and bacteria, octanoyl-ACP => dihydrolipoyl-E2/H (module M00881, complete in this genome)]
Step 1: Octanoyl-[acp] => [Lipoyl-carrier protein E2]-N6-octanoyl-L-lysine. Reaction R12427.
Step 2: [Lipoyl-carrier protein E2]-N6-octanoyl-L-lysine => Enzyme N6-(dihydrolipoyl)lysine. [Lipoyl-carrier protein E2]-N6-octanoyl-L-lysine + [Fe-S] cluster scaffold protein carrying a [4Fe-4S]2+ cluster + 2 S-Adenosyl-L-methionine + 2 Reduced [2Fe-2S] ferredoxin + 8 H+ <=> Enzyme N6-(dihydrolipoyl)lysine + [Fe-S] cluster scaffold protein + 2 Hydrogen sulfide + 4 Fe2+ + 2 L-Methionine + 2 5'-Deoxyadenosine + 2 Oxidized [2Fe-2S] ferredoxin (R12423, EC 2.8.1.8). Catalysed by lipoyl synthase: lipA (MQE23_32050).
Step 3: From the substrate of step 1: Octanoyl-[acp] => [Glycine cleavage system H]-N6-octanoyl-L-lysine. Reaction R12428.
Step 4: [Glycine cleavage system H]-N6-octanoyl-L-lysine => Dihydrolipoylprotein. [Glycine cleavage system H]-N6-octanoyl-L-lysine + [Fe-S] cluster scaffold protein carrying a [4Fe-4S]2+ cluster + 2 S-Adenosyl-L-methionine + 2 Reduced [2Fe-2S] ferredoxin + 8 H+ <=> Dihydrolipoylprotein + [Fe-S] cluster scaffold protein + 2 Hydrogen sulfide + 4 Fe2+ + 2 L-Methionine + 2 5'-Deoxyadenosine + 2 Oxidized [2Fe-2S] ferredoxin (R12424, EC 2.8.1.8). Catalysed by lipoyl synthase: lipA.

[Glycine cleavage system (module M00621, partly present)]
Step 1: Glycine + Lipoylprotein => [Protein]-S8-aminomethyldihydrolipoyllysine + CO2. Reaction R03425.
Step 2: [Protein]-S8-aminomethyldihydrolipoyllysine + Tetrahydrofolate <=> Dihydrolipoylprotein + 5,10-Methylenetetrahydrofolate + Ammonia (R04125, EC 2.1.2.10). Catalysed by glycine cleavage system T protein (aminomethyltransferase): gcvT (MQE23_13935).
Step 3: Dihydrolipoylprotein <=> Lipoylprotein. Dihydrolipoylprotein + NAD+ <=> Lipoylprotein + NADH + H+ (R03815, EC 1.8.1.4). Catalysed by dihydrolipoyl dehydrogenase: lpdA.
Step 4: From the substrate of step 2: Glycine + Tetrahydrofolate => Ammonia + 5,10-Methylenetetrahydrofolate. Glycine + Tetrahydrofolate + NAD+ <=> 5,10-Methylenetetrahydrofolate + Ammonia + CO2 + NADH + H+ (R01221, EC 1.4.1.27). Catalysed by dihydrolipoyl dehydrogenase: lpdA; glycine cleavage system T protein (aminomethyltransferase): gcvT; glycine cleavage system H protein: gcvH (MQE23_13940).

[Modules complete in this genome]
  Pyruvate oxidation, pyruvate => acetyl-CoA (M00307)
  Lipoic acid biosynthesis, plants and bacteria, octanoyl-ACP => dihydrolipoyl-E2/H (M00881)
